Metabolic pathways - Dehalogenimonas lykanthroporepellens (part 2 of 4)
KEGG pathway dly01100
Organism: Dehalogenimonas lykanthroporepellens (Prokaryotes > Bacteria > Chloroflexota > Dehalogenimonas)
Genes are placed on KEGG's reference pathway by orthology. The organism may not use every step.

## Tetrahydrofolate biosynthesis, GTP => THF (module M00126, partly present)
Step 8: 6-(Hydroxymethyl)-7,8-dihydropterin <=> 6-Hydroxymethyl-7,8-dihydropterin diphosphate. ATP + 6-(Hydroxymethyl)-7,8-dihydropterin <=> AMP + 6-Hydroxymethyl-7,8-dihydropterin diphosphate (R03503, EC 2.7.6.3). Catalysed by 2-amino-4-hydroxy-6-hydroxymethyldihydropteridine diphosphokinase: Dehly_0007.
Step 9: From the product of step 7: 6-(Hydroxymethyl)-7,8-dihydropterin <=> Dihydropteroate. 6-(Hydroxymethyl)-7,8-dihydropterin + 4-Aminobenzoate <=> Dihydropteroate + H2O (R03066, EC 2.5.1.15). Catalysed by dihydropteroate synthase: Dehly_0006.
Step 10: From the product of step 8: 6-Hydroxymethyl-7,8-dihydropterin diphosphate <=> Dihydropteroate. 6-Hydroxymethyl-7,8-dihydropterin diphosphate + 4-Aminobenzoate <=> Diphosphate + Dihydropteroate (R03067, EC 2.5.1.15). Catalysed by dihydropteroate synthase: Dehly_0006.
Step 11: Dihydropteroate <=> Dihydrofolate. ATP + Dihydropteroate + L-Glutamate <=> ADP + Orthophosphate + Dihydrofolate (R02237, EC 6.3.2.12, 6.3.2.17). Catalysed by dihydrofolate synthase / folylpolyglutamate synthase: Dehly_1719.
Step 12: Dihydrofolate <=> Tetrahydrofolate. Reaction R00936 or R00939. No gene is listed for this step.

## De novo purine biosynthesis, PRPP + glutamine => IMP (module M00048, partly present)
Step 1: 5-Phospho-alpha-D-ribose 1-diphosphate + L-Glutamine <=> 5-Phosphoribosylamine. 5-Phosphoribosylamine + Diphosphate + L-Glutamate <=> L-Glutamine + 5-Phospho-alpha-D-ribose 1-diphosphate + H2O (R01072, EC 2.4.2.14). Catalysed by amidophosphoribosyltransferase: Dehly_0397, Dehly_1631.
Step 2: 5-Phosphoribosylamine <=> 5'-Phosphoribosylglycinamide. ATP + 5-Phosphoribosylamine + Glycine <=> ADP + Orthophosphate + 5'-Phosphoribosylglycinamide (R04144, EC 6.3.4.13). Catalysed by phosphoribosylamine---glycine ligase: Dehly_0660.
Step 3: 5'-Phosphoribosylglycinamide <=> 5'-Phosphoribosyl-N-formylglycinamide. 10-Formyltetrahydrofolate + 5'-Phosphoribosylglycinamide <=> Tetrahydrofolate + 5'-Phosphoribosyl-N-formylglycinamide (R04325, EC 2.1.2.2). Catalysed by phosphoribosylglycinamide formyltransferase 1: Dehly_0686.
Step 4: 5'-Phosphoribosyl-N-formylglycinamide <=> 2-(Formamido)-N1-(5'-phosphoribosyl)acetamidine. ATP + 5'-Phosphoribosyl-N-formylglycinamide + L-Glutamine + H2O <=> ADP + Orthophosphate + 2-(Formamido)-N1-(5'-phosphoribosyl)acetamidine + L-Glutamate (R04463, EC 6.3.5.3). Catalysed by phosphoribosylformylglycinamidine synthase subunit PurQ / glutaminase: Dehly_1201; phosphoribosylformylglycinamidine synthase subunit PurSL: Dehly_1202.
Step 5: 2-(Formamido)-N1-(5'-phosphoribosyl)acetamidine <=> Aminoimidazole ribotide. Reaction R04208. No gene is listed for this step.
Step 6: Aminoimidazole ribotide <=> 5-Carboxyamino-1-(5-phospho-D-ribosyl)imidazole. Reaction R07404. No gene is listed for this step.
Step 7: 5-Carboxyamino-1-(5-phospho-D-ribosyl)imidazole <=> 1-(5-Phospho-D-ribosyl)-5-amino-4-imidazolecarboxylate (R07405, EC 5.4.99.18). Catalysed by 5-(carboxyamino)imidazole ribonucleotide mutase: Dehly_0659.
Step 8: 1-(5-Phospho-D-ribosyl)-5-amino-4-imidazolecarboxylate <=> 1-(5'-Phosphoribosyl)-5-amino-4-(N-succinocarboxamide)-imidazole. ATP + 1-(5-Phospho-D-ribosyl)-5-amino-4-imidazolecarboxylate + L-Aspartate <=> ADP + Orthophosphate + 1-(5'-Phosphoribosyl)-5-amino-4-(N-succinocarboxamide)-imidazole (R04591, EC 6.3.2.6). Catalysed by phosphoribosylaminoimidazole-succinocarboxamide synthase: Dehly_0657.
Step 9: 1-(5'-Phosphoribosyl)-5-amino-4-(N-succinocarboxamide)-imidazole <=> 1-(5'-Phosphoribosyl)-5-amino-4-imidazolecarboxamide. 1-(5'-Phosphoribosyl)-5-amino-4-(N-succinocarboxamide)-imidazole <=> Fumarate + 1-(5'-Phosphoribosyl)-5-amino-4-imidazolecarboxamide (R04559, EC 4.3.2.2). Catalysed by adenylosuccinate lyase: Dehly_0658.
Step 10: 1-(5'-Phosphoribosyl)-5-amino-4-imidazolecarboxamide <=> 1-(5'-Phosphoribosyl)-5-formamido-4-imidazolecarboxamide. 10-Formyltetrahydrofolate + 1-(5'-Phosphoribosyl)-5-amino-4-imidazolecarboxamide <=> Tetrahydrofolate + 1-(5'-Phosphoribosyl)-5-formamido-4-imidazolecarboxamide (R04560, EC 2.1.2.3). Catalysed by phosphoribosylaminoimidazolecarboxamide formyltransferase / IMP cyclohydrolase: Dehly_1425.
Step 11: 1-(5'-Phosphoribosyl)-5-formamido-4-imidazolecarboxamide <=> IMP. IMP + H2O <=> 1-(5'-Phosphoribosyl)-5-formamido-4-imidazolecarboxamide (R01127, EC 3.5.4.10). Catalysed by phosphoribosylaminoimidazolecarboxamide formyltransferase / IMP cyclohydrolase: Dehly_1425.

## Pentose phosphate pathway (Pentose phosphate cycle) (module M00004, partly present)
Step 1: beta-D-Glucose 6-phosphate <=> D-Glucono-1,5-lactone 6-phosphate. Reaction R02736 or R10907. No gene is listed for this step.
Step 2: D-Glucono-1,5-lactone 6-phosphate <=> 6-Phospho-D-gluconate. Reaction R02035. No gene is listed for this step.
Step 3: 6-Phospho-D-gluconate <=> D-Ribulose 5-phosphate. 6-Phospho-D-gluconate + NADP+ <=> D-Ribulose 5-phosphate + CO2 + NADPH + H+ (R01528, EC 1.1.1.44). Catalysed by 6-phosphogluconate dehydrogenase: Dehly_0889. Alternatively: 6-Phospho-D-gluconate + NAD+ <=> D-Ribulose 5-phosphate + CO2 + NADH + H+ (R10221, EC 1.1.1.343). Catalysed by 6-phosphogluconate dehydrogenase: Dehly_0889.
Step 4: D-Ribulose 5-phosphate <=> D-Xylulose 5-phosphate. Reaction R01529 (Dehly_0590), as in step 4 of module M00007.
Step 5: From the product of step 3: D-Ribulose 5-phosphate <=> D-Ribose 5-phosphate. Reaction R01056 (Dehly_0591, Dehly_0664), as in step 5 of module M00007.
Step 6: D-Ribose 5-phosphate + D-Xylulose 5-phosphate <=> Sedoheptulose 7-phosphate + D-Glyceraldehyde 3-phosphate. Reaction R01641 (Dehly_0592), as in step 3 of module M00007.
Step 7: Sedoheptulose 7-phosphate + D-Glyceraldehyde 3-phosphate <=> D-Erythrose 4-phosphate + D-Fructose 6-phosphate. Reaction R08575 (Dehly_1437), as in step 2 of module M00007.
Step 8: D-Erythrose 4-phosphate + D-Xylulose 5-phosphate <=> D-Fructose 6-phosphate + D-Glyceraldehyde 3-phosphate. Reaction R01067 (Dehly_0592), as in step 1 of module M00007.
Step 9: D-Fructose 6-phosphate <=> alpha-D-Glucose 6-phosphate. Reaction R13199 (Dehly_1064), as in step 2 of module M00001.
Step 10: alpha-D-Glucose 6-phosphate <=> beta-D-Glucose 6-phosphate (R02739, EC 5.3.1.9). Catalysed by glucose/mannose-6-phosphate isomerase: Dehly_1064.

## Riboflavin biosynthesis, plants and bacteria, GTP => riboflavin/FMN/FAD (module M00125, partly present)
Step 1: GTP <=> 2,5-Diamino-6-(5-phospho-D-ribosylamino)pyrimidin-4(3H)-one. GTP + 4 H2O <=> Formate + 2,5-Diamino-6-(5-phospho-D-ribosylamino)pyrimidin-4(3H)-one + 2 Orthophosphate (R00425, EC 3.5.4.25). Catalysed by 3,4-dihydroxy 2-butanone 4-phosphate synthase / GTP cyclohydrolase II: Dehly_0514.
Step 2: 2,5-Diamino-6-(5-phospho-D-ribosylamino)pyrimidin-4(3H)-one <=> 5-Amino-6-(5'-phosphoribosylamino)uracil. 2,5-Diamino-6-(5-phospho-D-ribosylamino)pyrimidin-4(3H)-one + H2O <=> 5-Amino-6-(5'-phosphoribosylamino)uracil + Ammonia (R03459, EC 3.5.4.26). Catalysed by diaminohydroxyphosphoribosylaminopyrimidine deaminase / 5-amino-6-(5-phosphoribosylamino)uracil reductase: Dehly_0516.
Step 3: 5-Amino-6-(5'-phosphoribosylamino)uracil <=> 5-Amino-6-(5'-phospho-D-ribitylamino)uracil. 5-Amino-6-(5'-phospho-D-ribitylamino)uracil + NADP+ <=> 5-Amino-6-(5'-phosphoribosylamino)uracil + NADPH + H+ (R03458, EC 1.1.1.193). Catalysed by diaminohydroxyphosphoribosylaminopyrimidine deaminase / 5-amino-6-(5-phosphoribosylamino)uracil reductase: Dehly_0516.
Step 4: 5-Amino-6-(5'-phospho-D-ribitylamino)uracil <=> 5-Amino-6-(1-D-ribitylamino)uracil. Reaction R07280. No gene is listed for this step.
Step 5: New starting compound: D-Ribulose 5-phosphate <=> L-3,4-Dihydroxybutan-2-one 4-phosphate. D-Ribulose 5-phosphate <=> L-3,4-Dihydroxybutan-2-one 4-phosphate + Formate (R07281, EC 4.1.99.12). Catalysed by 3,4-dihydroxy 2-butanone 4-phosphate synthase / GTP cyclohydrolase II: Dehly_0514.
Step 6: 5-Amino-6-(1-D-ribitylamino)uracil + L-3,4-Dihydroxybutan-2-one 4-phosphate <=> 6,7-Dimethyl-8-(D-ribityl)lumazine. 5-Amino-6-(1-D-ribitylamino)uracil + L-3,4-Dihydroxybutan-2-one 4-phosphate <=> 6,7-Dimethyl-8-(D-ribityl)lumazine + 2 H2O + Orthophosphate (R04457, EC 2.5.1.78). Catalysed by 6,7-dimethyl-8-ribityllumazine synthase: Dehly_0513.
Step 7: 6,7-Dimethyl-8-(D-ribityl)lumazine <=> Riboflavin. 2 6,7-Dimethyl-8-(D-ribityl)lumazine <=> Riboflavin + 5-Amino-6-(1-D-ribitylamino)uracil (R00066, EC 2.5.1.9). Catalysed by riboflavin synthase: Dehly_0515.
Step 8: Riboflavin <=> FMN. ATP + Riboflavin <=> ADP + FMN (R00549, EC 2.7.1.26). Catalysed by riboflavin kinase / FMN adenylyltransferase: Dehly_0741.
Step 9: FMN <=> FAD. ATP + FMN <=> Diphosphate + FAD (R00161, EC 2.7.7.2). Catalysed by riboflavin kinase / FMN adenylyltransferase: Dehly_0741.

## Histidine biosynthesis, PRPP => histidine (module M00026, partly present)
Step 1: 5-Phospho-alpha-D-ribose 1-diphosphate <=> 1-(5-Phospho-D-ribosyl)-ATP. 1-(5-Phospho-D-ribosyl)-ATP + Diphosphate <=> ATP + 5-Phospho-alpha-D-ribose 1-diphosphate (R01071, EC 2.4.2.17). Catalysed by ATP phosphoribosyltransferase: Dehly_0653.
Step 2: 1-(5-Phospho-D-ribosyl)-ATP <=> Phosphoribosyl-AMP. Reaction R04035. No gene is listed for this step.
Step 3: Phosphoribosyl-AMP <=> 5-(5-Phospho-D-ribosylaminoformimino)-1-(5-phosphoribosyl)-imidazole-4-carboxamide. Phosphoribosyl-AMP + H2O <=> 5-(5-Phospho-D-ribosylaminoformimino)-1-(5-phosphoribosyl)-imidazole-4-carboxamide (R04037, EC 3.5.4.19). Catalysed by phosphoribosyl-AMP cyclohydrolase: Dehly_1138.
Step 4: 5-(5-Phospho-D-ribosylaminoformimino)-1-(5-phosphoribosyl)-imidazole-4-carboxamide <=> N-(5'-Phospho-D-1'-ribulosylformimino)-5-amino-1-(5''-phospho-D-ribosyl)-4-imidazolecarboxamide (R04640, EC 5.3.1.16). Catalysed by phosphoribosylformimino-5-aminoimidazole carboxamide ribotide isomerase: Dehly_1137.
Step 5: N-(5'-Phospho-D-1'-ribulosylformimino)-5-amino-1-(5''-phospho-D-ribosyl)-4-imidazolecarboxamide <=> D-erythro-1-(Imidazol-4-yl)glycerol 3-phosphate. N-(5'-Phospho-D-1'-ribulosylformimino)-5-amino-1-(5''-phospho-D-ribosyl)-4-imidazolecarboxamide + L-Glutamine <=> D-erythro-1-(Imidazol-4-yl)glycerol 3-phosphate + 1-(5'-Phosphoribosyl)-5-amino-4-imidazolecarboxamide + L-Glutamate (R04558, EC 4.3.2.10). Catalysed by imidazole glycerol-phosphate synthase subunit HisF: Dehly_0988; imidazole glycerol-phosphate synthase subunit HisH: Dehly_0991.
Step 6: D-erythro-1-(Imidazol-4-yl)glycerol 3-phosphate <=> 3-(Imidazol-4-yl)-2-oxopropyl phosphate. D-erythro-1-(Imidazol-4-yl)glycerol 3-phosphate <=> 3-(Imidazol-4-yl)-2-oxopropyl phosphate + H2O (R03457, EC 4.2.1.19). Catalysed by imidazoleglycerol-phosphate dehydratase: Dehly_0656.
Step 7: 3-(Imidazol-4-yl)-2-oxopropyl phosphate <=> L-Histidinol phosphate. L-Histidinol phosphate + 2-Oxoglutarate <=> 3-(Imidazol-4-yl)-2-oxopropyl phosphate + L-Glutamate (R03243, EC 2.6.1.9). Catalysed by histidinol-phosphate aminotransferase: Dehly_0655.
Step 8: L-Histidinol phosphate <=> L-Histidinol. Reaction R03013. No gene is listed for this step.
Step 9: L-Histidinol <=> L-Histidinal. L-Histidinol + NAD+ <=> L-Histidinal + NADH + H+ (R03012, EC 1.1.1.23). Catalysed by histidinol dehydrogenase: Dehly_0654.
Step 10: L-Histidinal <=> L-Histidine. L-Histidinal + H2O + NAD+ <=> L-Histidine + NADH + H+ (R01163, EC 1.1.1.23). Catalysed by histidinol dehydrogenase: Dehly_0654.

## Deoxyribonucleotide biosynthesis, ADP/GDP/CDP/UDP => dATP/dGTP/dCTP/dUTP (module M00053, partly present)
Step 1: ADP <=> dADP. dADP + Thioredoxin disulfide + H2O <=> Thioredoxin + ADP (R02017, EC 1.17.4.1). Catalysed by ribonucleoside-diphosphate reductase alpha chain: Dehly_0719, Dehly_1284.
Step 2: dADP <=> dATP. ATP + dADP <=> ADP + dATP (R01137, EC 2.7.4.6). Catalysed by nucleoside-diphosphate kinase: Dehly_1125.
Step 3: New starting compound: GDP <=> dGDP. dGDP + Thioredoxin disulfide + H2O <=> GDP + Thioredoxin (R02019, EC 1.17.4.1). Catalysed by ribonucleoside-diphosphate reductase alpha chain: Dehly_0719, Dehly_1284.
Step 4: dGDP <=> dGTP. ATP + dGDP <=> ADP + dGTP (R01857, EC 2.7.4.6). Catalysed by nucleoside-diphosphate kinase: Dehly_1125.
Step 5: New starting compound: CDP <=> dCDP. dCDP + Thioredoxin disulfide + H2O <=> Thioredoxin + CDP (R02024, EC 1.17.4.1). Catalysed by ribonucleoside-diphosphate reductase alpha chain: Dehly_0719, Dehly_1284.
Step 6: dCDP <=> dCTP. ATP + dCDP <=> ADP + dCTP (R02326, EC 2.7.4.6). Catalysed by nucleoside-diphosphate kinase: Dehly_1125.
Step 7: New starting compound: UDP <=> dUDP. dUDP + Thioredoxin disulfide + H2O <=> Thioredoxin + UDP (R02018, EC 1.17.4.1). Catalysed by ribonucleoside-diphosphate reductase alpha chain: Dehly_0719, Dehly_1284.
Step 8: dUDP <=> dUTP. ATP + dUDP <=> ADP + dUTP (R02331, EC 2.7.4.6). Catalysed by nucleoside-diphosphate kinase: Dehly_1125.

## Reductive acetyl-CoA pathway (Wood-Ljungdahl pathway) (module M00377, partly present)
Step 1: CO2 <=> CO. CO + H2O + 2 Oxidized ferredoxin <=> CO2 + 2 Reduced ferredoxin + 2 H+ (R07157, EC 1.2.7.4). Catalysed by anaerobic carbon-monoxide dehydrogenase iron sulfur subunit: Dehly_0992.
Step 2: From the substrate of step 1: CO2 <=> Formate. Formate + NADP+ <=> CO2 + NADPH + H+ (R00134, EC 1.17.1.10). Catalysed by formate dehydrogenase (NADP+) alpha subunit: Dehly_0227; formate dehydrogenase (NADP+) beta subunit: Dehly_0151, Dehly_1357.
Step 3: Formate + Tetrahydrofolate <=> 10-Formyltetrahydrofolate. Reaction R00943 (Dehly_0812), as in step 4 of module M00140.
Step 4: 10-Formyltetrahydrofolate <=> 5,10-Methenyltetrahydrofolate. Reaction R01655 (Dehly_0815), as in step 3 of module M00140.
Step 5: 5,10-Methenyltetrahydrofolate <=> 5,10-Methylenetetrahydrofolate. Reaction R01220 (Dehly_0815), as in step 2 of module M00140.
Step 6: 5,10-Methylenetetrahydrofolate <=> 5-Methyltetrahydrofolate. 5-Methyltetrahydrofolate + NAD+ <=> 5,10-Methylenetetrahydrofolate + NADH + H+ (R07168, EC 1.5.1.54). Catalysed by methylenetetrahydrofolate reductase (NADH): Dehly_0458.
Step 7: CO + 5-Methyltetrahydrofolate => Tetrahydrofolate + Acetyl-CoA. 5-Methyltetrahydrofolate + Co(I) corrinoid protein + H+ <=> Methyl-Co(III) corrinoid protein + Tetrahydrofolate (R02289, EC 2.1.1.258). Catalysed by 5-methyltetrahydrofolate corrinoid/iron sulfur protein methyltransferase: Dehly_0819. Then: Acetyl-CoA + Co(I) corrinoid protein + H+ <=> CO + Methyl-Co(III) corrinoid protein + CoA (R08433, EC 2.3.1.169). Catalysed by acetyl-CoA synthase: Dehly_0817. Alternatively: Tetrahydrofolate + Acetyl-CoA <=> 5-Methyltetrahydrofolate + CoA + CO (R10243, EC 2.1.1.258, 2.3.1.169). Catalysed by acetyl-CoA decarbonylase/synthase, CODH/ACS complex subunit delta: Dehly_0816; acetyl-CoA decarbonylase/synthase, CODH/ACS complex subunit gamma: Dehly_0818; acetyl-CoA synthase: Dehly_0817; 5-methyltetrahydrofolate corrinoid/iron sulfur protein methyltransferase: Dehly_0819.

## C5 isoprenoid biosynthesis, non-mevalonate pathway (module M00096, partly present)
Step 1: D-Glyceraldehyde 3-phosphate + Pyruvate <=> 1-Deoxy-D-xylulose 5-phosphate. Pyruvate + D-Glyceraldehyde 3-phosphate <=> 1-Deoxy-D-xylulose 5-phosphate + CO2 (R05636, EC 2.2.1.7). Catalysed by 1-deoxy-D-xylulose-5-phosphate synthase: Dehly_0702.
Step 2: 1-Deoxy-D-xylulose 5-phosphate <=> 2-C-Methyl-D-erythritol 4-phosphate. 2-C-Methyl-D-erythritol 4-phosphate + NADP+ <=> 1-Deoxy-D-xylulose 5-phosphate + NADPH + H+ (R05688, EC 1.1.1.267). Catalysed by 1-deoxy-D-xylulose-5-phosphate reductoisomerase: Dehly_0197.
Step 3: 2-C-Methyl-D-erythritol 4-phosphate <=> 4-(Cytidine 5'-diphospho)-2-C-methyl-D-erythritol. 2-C-Methyl-D-erythritol 4-phosphate + CTP <=> 4-(Cytidine 5'-diphospho)-2-C-methyl-D-erythritol + Diphosphate (R05633, EC 2.7.7.60). Catalysed by 2-C-methyl-D-erythritol 4-phosphate cytidylyltransferase: Dehly_1711.
Step 4: 4-(Cytidine 5'-diphospho)-2-C-methyl-D-erythritol <=> 2-Phospho-4-(cytidine 5'-diphospho)-2-C-methyl-D-erythritol. 4-(Cytidine 5'-diphospho)-2-C-methyl-D-erythritol + ATP <=> 2-Phospho-4-(cytidine 5'-diphospho)-2-C-methyl-D-erythritol + ADP (R05634, EC 2.7.1.148). Catalysed by 4-diphosphocytidyl-2-C-methyl-D-erythritol kinase: Dehly_1513.
Step 5: 2-Phospho-4-(cytidine 5'-diphospho)-2-C-methyl-D-erythritol <=> 2-C-Methyl-D-erythritol 2,4-cyclodiphosphate. 2-Phospho-4-(cytidine 5'-diphospho)-2-C-methyl-D-erythritol <=> 2-C-Methyl-D-erythritol 2,4-cyclodiphosphate + CMP (R05637, EC 4.6.1.12). Catalysed by 2-C-methyl-D-erythritol 2,4-cyclodiphosphate synthase: Dehly_1710.
Step 6: 2-C-Methyl-D-erythritol 2,4-cyclodiphosphate <=> 1-Hydroxy-2-methyl-2-butenyl 4-diphosphate. 2-C-Methyl-D-erythritol 2,4-cyclodiphosphate + 2 Reduced ferredoxin <=> 1-Hydroxy-2-methyl-2-butenyl 4-diphosphate + H2O + 2 Oxidized ferredoxin (R08689, EC 1.17.7.1). Catalysed by (E)-4-hydroxy-3-methylbut-2-enyl-diphosphate synthase: Dehly_0195. Alternatively: 1-Hydroxy-2-methyl-2-butenyl 4-diphosphate + H2O + Oxidized flavodoxin <=> 2-C-Methyl-D-erythritol 2,4-cyclodiphosphate + Reduced flavodoxin (R10859, EC 1.17.7.3). Catalysed by (E)-4-hydroxy-3-methylbut-2-enyl-diphosphate synthase: Dehly_0195.
Step 7: 1-Hydroxy-2-methyl-2-butenyl 4-diphosphate <=> Isopentenyl diphosphate. 1-Hydroxy-2-methyl-2-butenyl 4-diphosphate + 2 Reduced ferredoxin + 2 H+ <=> Isopentenyl diphosphate + 2 Oxidized ferredoxin + H2O (R05884, EC 1.17.7.4). Catalysed by 4-hydroxy-3-methylbut-2-en-1-yl diphosphate reductase: Dehly_0237.
Step 8: Isopentenyl diphosphate <=> Dimethylallyl diphosphate. Reaction R01123. No gene is listed for this step.

## Siroheme biosynthesis, glutamyl-tRNA => siroheme (module M00846, partly present)
Step 1: L-Glutamyl-tRNA(Glu) <=> (S)-4-Amino-5-oxopentanoate. L-Glutamyl-tRNA(Glu) + NADPH + H+ <=> (S)-4-Amino-5-oxopentanoate + tRNA(Glu) + NADP+ (R04109, EC 1.2.1.70). Catalysed by glutamyl-tRNA reductase: Dehly_0453.
Step 2: (S)-4-Amino-5-oxopentanoate <=> 5-Aminolevulinate. 5-Aminolevulinate <=> (S)-4-Amino-5-oxopentanoate (R02272, EC 5.4.3.8). Catalysed by glutamate-1-semialdehyde 2,1-aminomutase: Dehly_0457.
Step 3: 5-Aminolevulinate <=> Porphobilinogen. 2 5-Aminolevulinate <=> Porphobilinogen + 2 H2O (R00036, EC 4.2.1.24). Catalysed by porphobilinogen synthase: Dehly_0456.
Step 4: Porphobilinogen <=> Hydroxymethylbilane. 4 Porphobilinogen + H2O <=> Hydroxymethylbilane + 4 Ammonia (R00084, EC 2.5.1.61). Catalysed by hydroxymethylbilane synthase: Dehly_0454.
Step 5: Hydroxymethylbilane <=> Uroporphyrinogen III. Hydroxymethylbilane <=> Uroporphyrinogen III + H2O (R03165, EC 4.2.1.75). Catalysed by uroporphyrinogen III methyltransferase / synthase: Dehly_0455.
Step 6: Uroporphyrinogen III <=> Precorrin 2. 2 S-Adenosyl-L-methionine + Uroporphyrinogen III <=> 2 S-Adenosyl-L-homocysteine + Precorrin 2 (R03194, EC 2.1.1.107). Catalysed by uroporphyrinogen III methyltransferase / synthase: Dehly_0455.
Step 7: Precorrin 2 <=> Sirohydrochlorin. Precorrin 2 + NAD+ <=> Sirohydrochlorin + NADH + H+ (R03947, EC 1.3.1.76). Catalysed by precorrin-2 dehydrogenase: Dehly_0452.
Step 8: Sirohydrochlorin <=> Siroheme. Reaction R02864. No gene is listed for this step.

## Pyrimidine deoxyribonucleotide biosynthesis, UDP => dTTP (module M00938, partly present)
Step 1: UDP <=> dUDP. Reaction R02018 (Dehly_0719, Dehly_1284), as in step 7 of module M00053.
Step 2: dUDP <=> dUTP. Reaction R02331 (Dehly_1125), as in step 8 of module M00053.
Step 3: dUTP <=> dUMP. dUTP + H2O <=> dUMP + Diphosphate (R02100, EC 3.6.1.23). Catalysed by dUTP diphosphatase: Dehly_1214.
Step 4: dUMP <=> dTMP. dUMP + 5,10-Methylenetetrahydrofolate <=> Dihydrofolate + dTMP (R02101, EC 2.1.1.45). Catalysed by thymidylate synthase: Dehly_0677. Alternatively: 5,10-Methylenetetrahydrofolate + dUMP + NADPH + H+ <=> Tetrahydrofolate + dTMP + NADP+ (R06613, EC 2.1.1.148). Catalysed by thymidylate synthase (FAD): Dehly_1032.
Step 5: dTMP <=> dTDP. ATP + dTMP <=> ADP + dTDP (R02094, EC 2.7.4.9). Catalysed by dTMP kinase: Dehly_0875.
Step 6: dTDP <=> dTTP. ATP + dTDP <=> ADP + dTTP (R02093, EC 2.7.4.6). Catalysed by nucleoside-diphosphate kinase: Dehly_1125.

## De novo pyrimidine biosynthesis, glutamine (+ PRPP) => UMP (module M00051, partly present)
Step 1: L-Glutamine <=> Carbamoyl phosphate. 2 ATP + L-Glutamine + HCO3- + H2O <=> 2 ADP + Orthophosphate + L-Glutamate + Carbamoyl phosphate (R00575, EC 6.3.5.5). Catalysed by carbamoyl-phosphate synthase large subunit: Dehly_0915; carbamoyl-phosphate synthase small subunit: Dehly_0914.
Step 2: Carbamoyl phosphate <=> N-Carbamoyl-L-aspartate. Carbamoyl phosphate + L-Aspartate <=> Orthophosphate + N-Carbamoyl-L-aspartate (R01397, EC 2.1.3.2). Catalysed by aspartate carbamoyltransferase catalytic subunit: Dehly_0912.
Step 3: N-Carbamoyl-L-aspartate <=> (S)-Dihydroorotate. (S)-Dihydroorotate + H2O <=> N-Carbamoyl-L-aspartate (R01993, EC 3.5.2.3). Catalysed by dihydroorotase: Dehly_0913.
Step 4: (S)-Dihydroorotate <=> Orotate. (S)-Dihydroorotate + NAD+ <=> Orotate + H+ + NADH (R01869, EC 1.3.1.14). Catalysed by dihydroorotate dehydrogenase electron transfer subunit: Dehly_0916; dihydroorotate dehydrogenase (NAD+) catalytic subunit: Dehly_0067.
Step 5: Orotate + 5-Phospho-alpha-D-ribose 1-diphosphate <=> Orotidine 5'-phosphate. Orotidine 5'-phosphate + Diphosphate <=> Orotate + 5-Phospho-alpha-D-ribose 1-diphosphate (R01870, EC 2.4.2.10). Catalysed by orotate phosphoribosyltransferase: Dehly_0892.
Step 6: Orotidine 5'-phosphate <=> UMP. Orotidine 5'-phosphate <=> UMP + CO2 (R00965, EC 4.1.1.23). Catalysed by orotidine-5'-phosphate decarboxylase: Dehly_0004.

## Methionine biosynthesis, aspartate => homoserine => methionine (module M00017, partly present)
Step 1: L-Aspartate <=> 4-Phospho-L-aspartate. Reaction R00480 (Dehly_0042), as in step 1 of module M00527.
Step 2: 4-Phospho-L-aspartate <=> L-Aspartate 4-semialdehyde. Reaction R02291 (Dehly_0532), as in step 2 of module M00527.
Step 3: L-Aspartate 4-semialdehyde <=> L-Homoserine. L-Homoserine + NAD+ <=> L-Aspartate 4-semialdehyde + NADH + H+ (R01773, EC 1.1.1.3). Catalysed by homoserine dehydrogenase: Dehly_0961. Alternatively: L-Homoserine + NADP+ <=> L-Aspartate 4-semialdehyde + NADPH + H+ (R01775, EC 1.1.1.3). Catalysed by homoserine dehydrogenase: Dehly_0961.
Step 4: L-Homoserine <=> O-Succinyl-L-homoserine. Succinyl-CoA + L-Homoserine <=> CoA + O-Succinyl-L-homoserine (R01777, EC 2.3.1.46). Catalysed by homoserine O-acetyltransferase/O-succinyltransferase: Dehly_0384.
Step 5: O-Succinyl-L-homoserine <=> L-Cystathionine. Reaction R03260. No gene is listed for this step.
Step 6: From the product of step 3: L-Homoserine <=> O-Phospho-L-homoserine. Reaction R01771. No gene is listed for this step.
Step 7: O-Phospho-L-homoserine <=> L-Cystathionine. Reaction R13363. No gene is listed for this step.
Step 8: L-Cystathionine <=> L-Homocysteine. L-Cystathionine + H2O <=> L-Homocysteine + Ammonia + Pyruvate (R01286, EC 4.4.1.13). Catalysed by cysteine-S-conjugate beta-lyase: Dehly_0142.
Step 9: L-Homocysteine <=> L-Methionine. Reaction R00946 or R04405. No gene is listed for this step.

## Incomplete reductive citrate cycle, acetyl-CoA => oxoglutarate (module M00620, partly present)
Step 1: Acetyl-CoA <=> Pyruvate. 2 Reduced ferredoxin + Acetyl-CoA + CO2 + 2 H+ <=> 2 Oxidized ferredoxin + Pyruvate + CoA (R01196, EC 1.2.7.1, 1.2.7.11). Catalysed by pyruvate ferredoxin oxidoreductase alpha subunit: Dehly_0627; pyruvate ferredoxin oxidoreductase beta subunit: Dehly_0626; pyruvate ferredoxin oxidoreductase delta subunit: Dehly_0628; pyruvate ferredoxin oxidoreductase gamma subunit: Dehly_0629; 2-oxoglutarate/2-oxoacid ferredoxin oxidoreductase subunit alpha: Dehly_0331; 2-oxoglutarate/2-oxoacid ferredoxin oxidoreductase subunit beta: Dehly_0332.
Step 2: Pyruvate <=> Oxaloacetate. ATP + Pyruvate + HCO3- <=> ADP + Orthophosphate + Oxaloacetate (R00344, EC 6.4.1.1). Catalysed by pyruvate carboxylase subunit A: Dehly_0029; pyruvate carboxylase subunit B: Dehly_0355.
Step 3: Oxaloacetate <=> (S)-Malate. (S)-Malate + NAD+ <=> Oxaloacetate + NADH + H+ (R00342, EC 1.1.1.37). Catalysed by malate dehydrogenase: Dehly_0359.
Step 4: (S)-Malate <=> Fumarate. (S)-Malate <=> Fumarate + H2O (R01082, EC 4.2.1.2). Catalysed by fumarate hydratase subunit alpha: Dehly_0360; fumarate hydratase subunit beta: Dehly_0361.
Step 5: Fumarate <=> Succinate. Reaction R10660. No gene is listed for this step.
Step 6: Succinate <=> Succinyl-CoA. Reaction R00405. No gene is listed for this step.
Step 7: Succinyl-CoA <=> 2-Oxoglutarate. 2 Reduced ferredoxin + Succinyl-CoA + CO2 + 2 H+ <=> 2 Oxidized ferredoxin + 2-Oxoglutarate + CoA (R01197, EC 1.2.7.11, 1.2.7.3). Catalysed by 2-oxoglutarate/2-oxoacid ferredoxin oxidoreductase subunit alpha: Dehly_0331; 2-oxoglutarate/2-oxoacid ferredoxin oxidoreductase subunit beta: Dehly_0332.

## Pantothenate biosynthesis, valine/L-aspartate => pantothenate (module M00119, partly present)
Step 1: L-Valine <=> 3-Methyl-2-oxobutanoic acid. Reaction R01214 (Dehly_1382), as in step 5 of module M00019.
Step 2: 3-Methyl-2-oxobutanoic acid <=> 2-Dehydropantoate. 5,10-Methylenetetrahydrofolate + 3-Methyl-2-oxobutanoic acid + H2O <=> Tetrahydrofolate + 2-Dehydropantoate (R01226, EC 2.1.2.11). Catalysed by 3-methyl-2-oxobutanoate hydroxymethyltransferase: Dehly_0612.
Step 3: 2-Dehydropantoate <=> (R)-Pantoate. Reaction R02472. No gene is listed for this step.
Step 4: New starting compound: L-Aspartate <=> beta-Alanine. L-Aspartate <=> beta-Alanine + CO2 (R00489, EC 4.1.1.11). Catalysed by aspartate 1-decarboxylase: Dehly_0613.
Step 5: (R)-Pantoate + beta-Alanine <=> Pantothenate. ATP + (R)-Pantoate + beta-Alanine <=> AMP + Diphosphate + Pantothenate (R02473, EC 6.3.2.1). Catalysed by pantoate--beta-alanine ligase: Dehly_0611.

## Molybdenum cofactor biosynthesis, GTP => molybdenum cofactor (module M00880, partly present)
Step 1: GTP <=> (8S)-3',8-Cyclo-7,8-dihydroguanosine 5'-triphosphate. GTP + S-Adenosyl-L-methionine + Reduced acceptor <=> (8S)-3',8-Cyclo-7,8-dihydroguanosine 5'-triphosphate + 5'-Deoxyadenosine + L-Methionine + Acceptor (R09394, EC 4.1.99.22). Catalysed by GTP 3',8-cyclase: Dehly_0801.
Step 2: (8S)-3',8-Cyclo-7,8-dihydroguanosine 5'-triphosphate <=> Precursor Z. (8S)-3',8-Cyclo-7,8-dihydroguanosine 5'-triphosphate + H2O <=> Precursor Z + Diphosphate (R11372, EC 4.6.1.17). Catalysed by cyclic pyranopterin monophosphate synthase: Dehly_0802.
Step 3: Precursor Z <=> Molybdopterin. Reaction R09395. No gene is listed for this step.
Step 4: Molybdopterin <=> Adenylated molybdopterin. ATP + Molybdopterin <=> Diphosphate + Adenylated molybdopterin (R09726, EC 2.7.7.75). Catalysed by molybdopterin adenylyltransferase: Dehly_0641.
Step 5: Adenylated molybdopterin <=> Molybdoenzyme molybdenum cofactor. Adenylated molybdopterin + Molybdate <=> Molybdoenzyme molybdenum cofactor + AMP + H2O (R09735, EC 2.10.1.1). Catalysed by molybdopterin molybdotransferase: Dehly_0642.

## Isoleucine biosynthesis, pyruvate => 2-oxobutanoate (module M00535, partly present)
Step 1: Pyruvate <=> (R)-2-Methylmalate. Reaction R07399. No gene is listed for this step.
Step 2: (R)-2-Methylmalate <=> 2-Methylmaleate. (R)-2-Methylmalate <=> 2-Methylmaleate + H2O (R03896, EC 4.2.1.35). Catalysed by 3-isopropylmalate/(R)-2-methylmalate dehydratase large subunit: Dehly_0356, Dehly_0671; 3-isopropylmalate/(R)-2-methylmalate dehydratase small subunit: Dehly_0357, Dehly_0672.
Step 3: 2-Methylmaleate <=> D-erythro-3-Methylmalate. 2-Methylmaleate + H2O <=> D-erythro-3-Methylmalate (R03898, EC 4.2.1.35). Catalysed by 3-isopropylmalate/(R)-2-methylmalate dehydratase large subunit: Dehly_0356, Dehly_0671; 3-isopropylmalate/(R)-2-methylmalate dehydratase small subunit: Dehly_0357, Dehly_0672.
